Cardiolipin Biosynthesis CL(10:0/13:0/13:0/i-18:0) (SMP0176983, PW178675)

Organism: Homo sapiens
Category: Metabolic

Summary:
Cardiolipin (CL) is an important component of the inner mitochondrial membrane where it constitutes about 20% of the total lipid composition. It is essential for the optimal function of numerous enzymes that are involved in mitochondrial energy metabolism (Wikipedia). Cardiolipin biosynthesis occurs mainly in the mitochondria, but there also exists an alternative synthesis route for CDP-diacylglycerol that takes place in the endoplasmic reticulum. This second route may supplement this pathway. All membrane-localized enzymes are coloured dark green in the image. First, dihydroxyacetone phosphate (or glycerone phosphate) from glycolysis is used by the cytosolic enzyme glycerol-3-phosphate dehydrogenase [NAD(+)] to synthesize sn-glycerol 3-phosphate. Second, the mitochondrial outer membrane enzyme glycerol-3-phosphate acyltransferase esterifies an acyl-group to the sn-1 position of sn-glycerol 3-phosphate to form 1-acyl-sn-glycerol 3-phosphate (lysophosphatidic acid or LPA). Third, the enzyme 1-acyl-sn-glycerol-3-phosphate acyltransferase converts LPA into phosphatidic acid (PA or 1,2-diacyl-sn-glycerol 3-phosphate) by esterifying an acyl-group to the sn-2 position of the glycerol backbone. PA is then transferred to the inner mitochondrial membrane to continue cardiolipin synthesis. Fourth, magnesium-dependent phosphatidate cytidylyltransferase catalyzes the conversion of PA into CDP-diacylglycerol. Fifth, CDP-diacylglycerol--glycerol-3-phosphate 3-phosphatidyltransferase synthesizes phosphatidylglycerophosphate (PGP). Sixth, phosphatidylglycerophosphatase and protein-tyrosine phosphatase dephosphorylates PGP to form phosphatidylglycerol (PG). Last, cardiolipin synthase catalyzes the synthesis of cardiolipin by transferring a phosphatidyl group from a second CDP-diacylglycerol to PG. It requires a divalent metal cation cofactor.

Proteins:
Glycerol-3-phosphate dehydrogenase [NAD(+)], cytoplasmic (GPD1, P21695); 1-Acyl-sn-glycerol-3-phosphate acyltransferase epsilon (AGPAT5, Q9NUQ2); Phosphatidate cytidylyltransferase 2 (CDS2, O95674); CDP-diacylglycerol--glycerol-3-phosphate 3-phosphatidyltransferase, mitochondrial (PGS1, Q32NB8); Phosphatidylglycerophosphatase and protein-tyrosine phosphatase 1 (PTPMT1, Q8WUK0); Cardiolipin synthase (CRLS1, Q9UJA2); Glycerol-3-phosphate acyltransferase

Genes in the diagram:
GPAM

Metabolites:
Coenzyme A; Cytidine monophosphate; Cytidine triphosphate; Decanoyl-CoA; Dihydroxyacetone phosphate; Glycerol 3-phosphate; Hydrogen Ion; LysoPA(10:0/0:0); NAD; NADH; PA(10:0/13:0); PG(16:0/16:0); Phosphate; Pyrophosphate; Tridecanoyl-CoA; Water

Reactions among these elements:
1. Dihydroxyacetone phosphate + NADH => Glycerol 3-phosphate + NAD; enzyme: Glycerol-3-phosphate dehydrogenase [NAD(+)], cytoplasmic (GPD1)
2. Decanoyl-CoA + Glycerol 3-phosphate => Coenzyme A + LysoPA(10:0/0:0); enzyme: Glycerol-3-phosphate acyltransferase (GPAM), glycerol-3-phosphate acyltransferase
3. LysoPA(10:0/0:0) + Tridecanoyl-CoA => Coenzyme A + PA(10:0/13:0); enzyme: 1-Acyl-sn-glycerol-3-phosphate acyltransferase epsilon

References:
PMID 16678169, PMID 21173190, PMID 22409430, PMID 16460752, PMID 24549054, PMID 7772607, PMID 14702039, PMID 17974005